One subsystem of Lactobacillus taiwanensis strain 111k (Tjmoutinho/Lactobacillus), a genome-scale metabolic model of Lactobacillus taiwanensis: 7 reactions and 4 genes.
The model file names no subsystems; reactions are grouped by the subsystem or pathway that their identifiers have in BiGG, VMH, KEGG or MetaCyc, so a group may be only a fragment of its pathway.

- H2O + NAD + 3-Methylsalicylaldehyde <=> NADH + 2 H+ + 3-Methylsalicylate in the cytosol. rxn04723 (EC 1.2.1.-), encoded by 508451_._19_._peg_._289.
- NAD + (2-Naphthyl)methanol <=> NADH + H+ + 2-Naphthaldehyde in the cytosol. (2-naphthyl)methanol:NAD+ oxidoreductase (EC 1.1.1.1), encoded by 508451_._19_._peg_._1217 or 508451_._19_._peg_._1245 or 508451_._19_._peg_._1949.
- H2O + NAD + 2-Naphthaldehyde <=> NADH + 2 H+ + 2-Naphthoic acid in the cytosol. rxn04737 (EC 1.2.1.-), encoded by 508451_._19_._peg_._289.
- H2O + NAD + Salicylaldehyde <=> NADH + 2 H+ + SALC in the cytosol. salicylaldehyde:NAD+ oxidoreductase (EC 1.2.1.-, 1.2.1.65), encoded by 508451_._19_._peg_._289.
- NAD + 1-Naphthalenemethanol <=> NADH + H+ + 1-Naphthaldehyde in the cytosol. 1-hydroxymethylnaphthalene:NAD+ oxidoreductase (EC 1.1.1.1), encoded by 508451_._19_._peg_._1217 or 508451_._19_._peg_._1245 or 508451_._19_._peg_._1949.
- H2O + NAD + 1-Naphthaldehyde <=> NADH + 2 H+ + 1-Naphthoic acid in the cytosol. rxn04727 (EC 1.2.1.-), encoded by 508451_._19_._peg_._289.
- H2O + NAD + 4-Hydroxymethylsalicylaldehyde <=> NADH + 2 H+ + 4-Hydroxymethylsalicylate in the cytosol. rxn04744 (EC 1.2.1.-), encoded by 508451_._19_._peg_._289.

Genes: 508451_._19_._peg_._289, 508451_._19_._peg_._1217, 508451_._19_._peg_._1245, 508451_._19_._peg_._1949

Subsystem: Naphthalene degradation